Glycerophospholipid metabolism in Mycobacterium tuberculosis H37Rv
Subsystem of iNJ661 (mtefagh/sparseQFCA.jl), a genome-scale metabolic model of Mycobacterium tuberculosis H37Rv. It holds 12 reactions and 112 genes.
The model file names no subsystems; reactions are grouped by the subsystem or pathway that their identifiers have in BiGG, VMH, KEGG or MetaCyc, so a group may be only a fragment of its pathway.

1. Glycerol 3 phosphate dehydrogenase  NAD (G3PD1ir), EC 1.1.1.8, 1.1.1.94
   Dihydroxyacetone phosphate + H+ + NADH <=> Glycerol 3-phosphate + NAD+  (cytosol)
   Genes: glpD2 [Rv3302c]

2. Glycerol-3-phosphate acyltransferase (C16:0) (G3PAT160), EC 2.3.1.15
   Glycerol 3-phosphate + Palmitoyl-ACP (n-C16:0ACP) => 1-hexadecanoyl-sn-glycerol 3-phosphate + ACP  (cytosol)
   Genes: plsB1 [Rv1551]

3. 1-hexadecanoyl-sn-glycerol 3-phosphate O-acyltransferase (n-C16:0) (AGPAT160), EC 2.3.1.51
   1-hexadecanoyl-sn-glycerol 3-phosphate [cytosol] + 8.88178e-16 C'-(3-Indolyl)-glycerol 3-phosphate [cytosol] + 15.081 ATP C10H12N5O13P3 [cytosol] + 1.11022e-16 (E,E,E,E,E,E,E,Z,Z) Decaprenyl diphosphate [cytosol] + 14.4609 DUMP C9H11N2O8P [cytosol] + 183.875 Farnesyl diphosphate [cytosol] + 0.448516 D-Glucose 6-phosphate [cytosol] + 0.620128 GTP C10H12N5O14P3 [cytosol] + 4.45714 H+ [cytosol] + 1471 Isopentenyl diphosphate [cytosol] + Palmitoyl-ACP (n-C16:0ACP) [cytosol] + 10.8 5-Phospho-alpha-D-ribose 1-diphosphate [cytosol] + 2.24693e-16 L-Serine [cytosol] + 0.620128 Sulfate [cytosol] + 3.51102e-16 L-Threonine [cytosol] + 20.1646 Reduced thioredoxin [cytosol] + 4.90566 L-Tryptophan [cytosol] + 5.74827 UDP C9H11N2O12P2 [cytosol] + 0.448516 UDPglucose [cytosol] + 1.87581e-12 UMP C9H11N2O9P [cytosol] + 2.08167e-17 Uridine [cytosol] + 13.9679 UTP C9H11N2O15P3 [cytosol] + 10.8 Xanthine [cytosol] => ACP [cytosol] + 14.4609 ADP C10H12N5O10P2 [cytosol] + 0.620128 Adenosine 5'-phosphosulfate [cytosol] + 20.6577 DUDP C9H11N2O11P2 [cytosol] + 13.9679 DUTP C9H11N2O14P3 [cytosol] + 8.88178e-16 Glyceraldehyde 3-phosphate [cytosol] + 0.620128 GDP C10H12N5O11P2 [cytosol] + 19.2798 H2O [cytosol] + 4.90566 H+ [extracellular space] + 6.63486e-16 Indole [cytosol] + 1,2-dihexadecanoyl-sn-glycerol 3-phosphate [cytosol] + 0.884825 Phosphate [cytosol] + 1482.42 Diphosphate [cytosol] + 3.51102e-16 L-Threonine [extracellular space] + 20.1646 Oxidized thioredoxin [cytosol] + 0.183819 Alpha,alpha'-Trehalose 6-phosphate [cytosol] + 0.264697 Trehalose [cytosol] + 4.90566 L-Tryptophan [extracellular space] + 183.875 Undecaprenyl diphosphate [cytosol] + 10.8 Xanthosine 5'-phosphate [cytosol]
   Genes: plsC [Rv2483c] and nrdZ [Rv0570] and nrdF1 [Rv1981c] and cysD [Rv1285] and Rv1286 and Rv3737 and otsB1 [Rv2006] and otsB2 [Rv3372] and otsA [Rv3490] and trpB [Rv1612] and trpA [Rv1613] and trpB [Rv1612] and trpA [Rv1613] and Rv2361c and cmk [Rv1712]

4. Phosphatidate phosphatase (n-C16:0) (PAPA160), EC 3.1.3.4
   H2O + 1,2-dihexadecanoyl-sn-glycerol 3-phosphate => 1,2-Diacyl-sn-glycerol (dihexadecanoyl, n-C16:0) + Phosphate  (cytosol)
   Genes: Rv1755c

5. 2-acyl-glycerophospho-ethanolamine acyltransferase (n-C18:0) (2AGPEAT180), EC 2.3.1.40
   1,2-Diacyl-sn-glycerol (dihexadecanoyl, n-C16:0) [cytosol] + 2-Oxobutanoate [cytosol] + 1.29627 C'-(3-Indolyl)-glycerol 3-phosphate [cytosol] + 2 3-Methyl-2-oxobutanoate [cytosol] + N-((R)-4-Phosphopantothenoyl)-L-cysteine [cytosol] + PIM1 [cytosol] + Acetoacetyl-CoA [cytosol] + 2 Acetyl-CoA [cytosol] + N-Acetyl-L-glutamate [cytosol] + D-Alanine [cytosol] + L-Alanine [cytosol] + 1.5 S-Adenosyl-L-methionine [cytosol] + Arachidic acid [cytosol] + 4 L-Aspartate [cytosol] + 236.8 ATP C10H12N5O13P3 [cytosol] + Carbamoyl phosphate [cytosol] + 2 Chorismate [cytosol] + Citrate [cytosol] + CMP C9H12N3O8P [cytosol] + 3 CTP C9H12N3O14P3 [cytosol] + DCDP C9H12N3O10P2 [cytosol] + 4.89619e-16 (E,E,E,E,E,E,E,Z,Z) Decaprenyl diphosphate [cytosol] + DTDP C10H13N2O11P2 [cytosol] + 1.06581e-14 DUMP C9H11N2O8P [cytosol] + D-Erythrose 4-phosphate [cytosol] + 2 Ferrocytochrome c C42H53FeN8O6S2 [cytosol] + Formate [cytosol] + 5-Formamido-1-(5-phospho-D-ribosyl)imidazole-4-carboxamide [cytosol] + 1.5 Farnesyl diphosphate [cytosol] + 7.39477 D-Glucose 6-phosphate [cytosol] + D-Glucosamine 6-phosphate [cytosol] + 5 L-Glutamine [cytosol] + L-Glutamate 5-semialdehyde [cytosol] + 3 L-Glutamate [cytosol] + 3.03173 GTP C10H12N5O14P3 [cytosol] + 4059.66 H+ [cytosol] + Bicarbonate [cytosol] + 12 Isopentenyl diphosphate [cytosol] + 4 Malonyl CoA C24H33N7O19P3S [cytosol] + 0.5 L-Methionine [cytosol] + 1D-myo-Inositol 1-phosphate [cytosol] + 5,10-Methylenetetrahydrofolate [cytosol] + 4 (S)-Methylmalonyl-CoA [cytosol] + 3 NAD+ [cytosol] + 29 NADPH [cytosol] + 9.45538e-17 Nitrite [cytosol] + 0.5 O2 [cytosol] + Octadecanoate (n-C18:0) [cytosol] + Ornithine [cytosol] + Orotate C5H3N2O4 [cytosol] + 1,2-sn-glycerol 3-phosphate [cytosol] + 1,2-sn-glycerol 3-phosphate [cytosol] + Phosphatidylethanolamine (dihexadecanoyl, n-C16:0) [cytosol] + 2 Phosphoenolpyruvate [cytosol] + 2 Phenol palmitic acid ACP [cytosol] + Prephenate [cytosol] + Phthiocerol precursor [cytosol] + L-Proline [cytosol] + 3 5-Phospho-alpha-D-ribose 1-diphosphate [cytosol] + 4 Pyruvate [cytosol] + Alpha-D-Ribose 5-phosphate [cytosol] + 1.83423e-17 L-Serine [cytosol] + 2.03173 Sulfate [cytosol] + Succinate [cytosol] + 4.09859e-18 Succinic semialdehyde [cytosol] + 4 Tetra-methyl octacosanoate [cytosol] + L-Threonine [cytosol] + 51.1868 Reduced thioredoxin [cytosol] + 4036.05 L-Tryptophan [cytosol] + 7.39477 UDPglucose [cytosol] + UDPgalactose [cytosol] + 212.268 UMP C9H11N2O9P [cytosol] + Uridine [cytosol] + 48.6429 UTP C9H11N2O15P3 [cytosol] + Xanthine [cytosol] => 1-Pyrroline-5-carboxylate [cytosol] + 2-Acyl-sn-glycero-3-phosphoethanolamine (n-C16:0) [cytosol] + 5-O-(1-Carboxyvinyl)-3-phosphoshikimate [cytosol] + D-4'-Phosphopantothenate [cytosol] + ACP [cytosol] + Acyl phosphatidylinositol mannoside (tuberculosis) [cytosol] + Acetoacetate [cytosol] + Acetaldehyde [cytosol] + N-Acetyl-D-glucosamine 1-phosphate [cytosol] + N2-Acetyl-L-ornithine [cytosol] + 225.268 ADP C10H12N5O10P2 [cytosol] + 2 S-Adenosyl-L-homocysteine [cytosol] + 5-Amino-1-(5-Phospho-D-ribosyl)imidazole-4-carboxamide [cytosol] + 7 2-Oxoglutarate [cytosol] + D-Alanyl-D-alanine [cytosol] + 7 AMP C10H12N5O7P [cytosol] + 2.03173 Adenosine 5'-phosphosulfate [cytosol] + L-Asparagine [cytosol] + L-Aspartate 4-semialdehyde [cytosol] + Cdp diacylglycerol (C16:0, C19:0) [cytosol] + Cdp diacylglycerol (C19:0, C19:0) [cytosol] + CDP-1,2-dihexadecanoylglycerol [cytosol] + L-Citrulline [cytosol] + 17 CO2 [cytosol] + 10 CoA [cytosol] + Cytidine [cytosol] + DCTP C9H12N3O13P3 [cytosol] + (S)-Dihydroorotate [cytosol] + DTTP C10H13N2O14P3 [cytosol] + 3.54399 DUDP C9H11N2O11P2 [cytosol] + 48.6429 DUTP C9H11N2O14P3 [cytosol] + 2 Ferricytochrome c C42H52FeN8O6S2 [cytosol] + 2.29627 Glyceraldehyde 3-phosphate [cytosol] + 3.03173 GDP C10H12N5O11P2 [cytosol] + L-Glutamate 5-phosphate [cytosol] + Glyoxylate [cytosol] + Glycerol [cytosol] + GMP C10H12N5O8P [cytosol] + Hydrogen [cytosol] + 58.649 H2O [cytosol] + 4038.05 H+ [extracellular space] + L-Histidine [cytosol] + L-Isoleucine [cytosol] + IMP C10H11N4O8P [cytosol] + 2.29627 Indole [cytosol] + Myo-Inositol [cytosol] + L-Lactate [cytosol] + L-Leucine [cytosol] + 3 NADH [cytosol] + 29 NADP+ [cytosol] + 9.45538e-17 Ammonium hydroxide [cytosol] + Orotidine 5'-phosphate [cytosol] + Phthiocerol dimycocerosate A (Mtb) [cytosol] + Phenol palmitic acid [cytosol] + L-Phenylalanine [cytosol] + 14.5378 Phosphate [cytosol] + Propionate (n-C3:0) [cytosol] + Phenol phthiocerol dimycocerosate (Mtb) [cytosol] + 29.5317 Diphosphate [cytosol] + Phthiocerol precursor bound ACP [cytosol] + L-Proline [extracellular space] + Stearoyl-CoA (n-C18:0CoA) [cytosol] + Succinyl-CoA [cytosol] + 5,6,7,8-Tetrahydrofolate [cytosol] + L-Threonine [extracellular space] + 51.1868 Oxidized thioredoxin [cytosol] + 7.38866 Alpha,alpha'-Trehalose 6-phosphate [cytosol] + 0.0061043 Trehalose [cytosol] + 4036.05 L-Tryptophan [extracellular space] + L-Tyrosine [cytosol] + 1.5 Undecaprenyl diphosphate [cytosol] + 217.119 UDP C9H11N2O12P2 [cytosol] + UDP-D-galacto-1,4-furanose [cytosol] + L-Valine [cytosol]
   Genes: argB [Rv1654] and ilvN [Rv3002c] and ilvX [Rv3509c] and acn [Rv1475c] and argD [Rv1655] and argC [Rv1652] and ddlA [Rv2981c] and alr [Rv3423c] and trpD [Rv2192c] and Rv2859c and asd [Rv3708c] and asnB [Rv2201] and panD [Rv3601c] and pyrB [Rv1380] and ask [Rv3709c] and hisG [Rv2121c] and carA [Rv1383] and Rv1885c and Rv1451 and ctaE [Rv2193] and ctaC [Rv2200c] and ctaD [Rv3043c] and Rv0499 and cdsA [Rv2881c] and cdsA [Rv2881c] and cdsA [Rv2881c] and aroG [Rv2178c] and ilvD [Rv0189c] and pyrC [Rv1381] and aroB [Rv2538c] and aroD [Rv2537c] and coaE [Rv1631] and Rv2573 and fadD23 [Rv3826] and fadD23 [Rv3826] and fadD23 [Rv3826] and hycD [Rv0084] and glmU [Rv1018c] and proB [Rv2439c] and guaA [Rv3396c] and hisD [Rv1599] and hisC2 [Rv3772] and aceAa [Rv1915] and aceAb [Rv1916] and hisF [Rv1605] and hisB [Rv1601] and trpC [Rv1611] and ilvE [Rv2210c] and purH [Rv0957] and leuB [Rv2995c] and leuD [Rv2987c] and leuC [Rv2988c] and leuD [Rv2987c] and leuC [Rv2988c] and leuA [Rv3710] and ilvC [Rv3001c] and ilvC [Rv3001c] and Rv0694 and ilvE [Rv2210c] and Rv2611c and metK [Rv1392] and suhB [Rv2701c] and far [Rv0855] and mutA [Rv1492] and mutB [Rv1493] and panB [Rv2225] and ndkA [Rv2445c] and ndkA [Rv2445c] and nirB [Rv0252] and nirD [Rv0253] and sirA [Rv2391] and argF [Rv1656] and scoB [Rv2503c] and scoA [Rv2504c] and pyrE [Rv0382c] and panC [Rv3602c] and fadD28 [Rv2941] and coaA [Rv1092c] and dfp [Rv1391] and fadD28 [Rv2941] and tyrA [Rv3754] and pheA [Rv3838c] and hisA [Rv1603] and hisI [Rv1606] and hisE [Rv2122c] and tesA [Rv2928] and ppsA [Rv2931] and ppsB [Rv2932] and ppsC [Rv2933] and ppsD [Rv2934] and ppsE [Rv2935] and ppsA [Rv2931] and ppsB [Rv2932] and ppsC [Rv2933] and ppsD [Rv2934] and ppsE [Rv2935] and hisA [Rv1603] and prsA [Rv1017c] and aroA [Rv3227] and kdtB [Rv2965c] and adhE1 [Rv0162c] and nrdZ [Rv0570] and nrdF1 [Rv1981c] and cysD [Rv1285] and Rv1286 and aroE [Rv2552c] and aroK [Rv2539c] and gabD2 [Rv1731] and Rv3737 and trxB2 [Rv3913] and otsB1 [Rv2006] and otsB2 [Rv3372] and otsA [Rv3490] and trpB [Rv1612] and trpA [Rv1613] and trpB [Rv1612] and trpA [Rv1613] and Rv2361c and glf [Rv3809c] and cmk [Rv1712] and ilvE [Rv2210c]

6. Glycolipid 16-alpha-D-mannosyltransferase (G16MTM2)
   Acyl phosphatidylinositol mannoside (tuberculosis) + GDP-D-mannose => Acyl phosphatidylinositol mannoside di-mannose (tuberculosis) + GDP C10H12N5O11P2 + H+  (cytosol)
   Genes: mgtA [Rv0557]

7. CDP-Diacylglycerol pyrophostatase (C16:0, C19:0) (CDAPPA160190)
   1.7986 C'-(3-Indolyl)-glycerol 3-phosphate [cytosol] + 11.6112 ATP C10H12N5O13P3 [cytosol] + Cdp diacylglycerol (C16:0, C19:0) [cytosol] + 3.55271e-15 DUMP C9H11N2O8P [cytosol] + 2817.71 Farnesyl diphosphate [cytosol] + 7.72684 D-Glucose 6-phosphate [cytosol] + 0.650938 GTP C10H12N5O14P3 [cytosol] + 22541.7 Isopentenyl diphosphate [cytosol] + 8.2625 5-Phospho-alpha-D-ribose 1-diphosphate [cytosol] + 1.83423e-17 L-Serine [cytosol] + 0.648658 Sulfate [cytosol] + 6.61625 Reduced thioredoxin [cytosol] + 4.90566 L-Tryptophan [cytosol] + 7.72684 UDPglucose [cytosol] + 10.9602 UMP C9H11N2O9P [cytosol] + 0.00228007 Uridine [cytosol] + 3.51786 UTP C9H11N2O15P3 [cytosol] + 8.2625 Xanthine [cytosol] => 10.9625 ADP C10H12N5O10P2 [cytosol] + 0.648658 Adenosine 5'-phosphosulfate [cytosol] + CMP C9H12N3O8P [cytosol] + 3.09839 DUDP C9H11N2O11P2 [cytosol] + 3.51786 DUTP C9H11N2O14P3 [cytosol] + 1.7986 Glyceraldehyde 3-phosphate [cytosol] + 0.650938 GDP C10H12N5O11P2 [cytosol] + 4.96759 H2O [cytosol] + 4.82346 H+ [cytosol] + 4.90566 H+ [extracellular space] + 1.7986 Indole [cytosol] + 1,2-sn-glycerol 3-phosphate [cytosol] + 0.648658 Phosphate [cytosol] + 22550.6 Diphosphate [cytosol] + 6.61625 Oxidized thioredoxin [cytosol] + 7.72684 Alpha,alpha'-Trehalose 6-phosphate [cytosol] + 1.80411e-15 Trehalose [cytosol] + 4.90566 L-Tryptophan [extracellular space] + 2817.71 Undecaprenyl diphosphate [cytosol] + 15.591 UDP C9H11N2O12P2 [cytosol] + 8.2625 Xanthosine 5'-phosphate [cytosol]
   Genes: cdh [Rv2289] and nrdZ [Rv0570] and nrdF1 [Rv1981c] and cysD [Rv1285] and Rv1286 and otsB1 [Rv2006] and otsB2 [Rv3372] and otsA [Rv3490] and trpB [Rv1612] and trpA [Rv1613] and trpB [Rv1612] and trpA [Rv1613] and cmk [Rv1712]

8. 2-acyl-glycerophospho-ethanolamine acyltransferase (n-C16:0) (2AGPEAT160), EC 2.3.1.40
   1,2-Diacyl-sn-glycerol (dihexadecanoyl, n-C16:0) [cytosol] + 1.33227e-15 2-Isopropylmaleate [cytosol] + 1.34287 2-Oxobutanoate [cytosol] + 1.11022e-16 3-(4-Hydroxyphenyl)pyruvate [cytosol] + 1.29627 C'-(3-Indolyl)-glycerol 3-phosphate [cytosol] + 3-Methyl-2-oxobutanoate [cytosol] + N-((R)-4-Phosphopantothenoyl)-L-cysteine [cytosol] + PIM1 [cytosol] + 0.0443893 Acetoacetyl-CoA [cytosol] + 7.98655 Acetyl-CoA [cytosol] + 4.44089e-16 N-Acetyl-L-glutamyl 5-phosphate [cytosol] + 1.84317 N-Acetyl-L-glutamate [cytosol] + 1.27593 L-Alanine [cytosol] + 8.67362e-19 Eicosanoyl-ACP (n-C20:0) [cytosol] + 0.00417872 Arachidic acid [cytosol] + 8.78641 L-Aspartate [cytosol] + 67.4352 ATP C10H12N5O13P3 [cytosol] + 2.22045e-16 Carbamoyl phosphate [cytosol] + 2.22236 Chorismate [cytosol] + Citrate [cytosol] + CMP C9H12N3O8P [cytosol] + 0.748805 CTP C9H12N3O14P3 [cytosol] + DCDP C9H12N3O10P2 [cytosol] + 18.8255 (E,E,E,E,E,E,E,Z,Z) Decaprenyl diphosphate [cytosol] + 0.0474354 DTDP C10H13N2O11P2 [cytosol] + 8.72912 DUMP C9H11N2O8P [cytosol] + 1.26675 D-Erythrose 4-phosphate [cytosol] + 2 Ferrocytochrome c C42H53FeN8O6S2 [cytosol] + Formate [cytosol] + 0.621711 5-Formamido-1-(5-phospho-D-ribosyl)imidazole-4-carboxamide [cytosol] + 1.5 Farnesyl diphosphate [cytosol] + 1.66089e-12 D-Glucose 6-phosphate [cytosol] + 4.85318 D-Glucosamine 6-phosphate [cytosol] + 14.0827 L-Glutamine [cytosol] + L-Glutamate 5-semialdehyde [cytosol] + 1.51084 GTP C10H12N5O14P3 [cytosol] + 7.89947 Bicarbonate [cytosol] + 0.126479 Hexadecanoate (n-C16:0) [cytosol] + 30.8255 Isopentenyl diphosphate [cytosol] + 0.0526549 Malonyl CoA C24H33N7O19P3S [cytosol] + 1.19493 L-Methionine [cytosol] + 0.248749 1D-myo-Inositol 1-phosphate [cytosol] + 5,10-Methylenetetrahydrofolate [cytosol] + 3.86287 NAD+ [cytosol] + 13.2231 NADPH [cytosol] + 2.05287e-16 Nitrite [cytosol] + 0.5 O2 [cytosol] + Octadecanoate (n-C18:0) [cytosol] + 1.84317 Ornithine [cytosol] + 6.0563 Orotate C5H3N2O4 [cytosol] + 0.521942 1,2-sn-glycerol 3-phosphate [cytosol] + 0.0889317 1,2-sn-glycerol 3-phosphate [cytosol] + 2.5335 Phosphoenolpyruvate [cytosol] + 0.120923 Phenol palmitic acid ACP [cytosol] + 0.873521 Palmitoyl-CoA (n-C16:0CoA) [cytosol] + 1.11022e-16 1-(5-Phosphoribosyl)-AMP [cytosol] + 0.00417872 Phthiocerol precursor [cytosol] + L-Proline [cytosol] + 1.29634 5-Phospho-alpha-D-ribose 1-diphosphate [cytosol] + 14.9107 Pyruvate [cytosol] + 6.38167 Alpha-D-Ribose 5-phosphate [cytosol] + D-Ribulose 5-phosphate [cytosol] + 1.83423e-17 L-Serine [cytosol] + 2.22045e-16 Shikimate [cytosol] + 0.510839 Sulfate [cytosol] + 0.0443893 Succinate [cytosol] + 1.98609 Succinyl-CoA [cytosol] + 9.61921e-19 Succinic semialdehyde [cytosol] + 0.0526549 Tetra-methyl octacosanoate [cytosol] + 5.41822 L-Threonine [cytosol] + 51.9901 Reduced thioredoxin [cytosol] + 0.0061043 Alpha,alpha'-Trehalose 6-phosphate [cytosol] + 9.81132 L-Tryptophan [cytosol] + 1.66089e-12 UDPglucose [cytosol] + 6.0563 UDPgalactose [cytosol] + 13.8093 UMP C9H11N2O9P [cytosol] + Uridine [cytosol] + 48.6429 UTP C9H11N2O15P3 [cytosol] + Xanthine [cytosol] + 2.83141 Xanthosine 5'-phosphate [cytosol] => 1-Pyrroline-5-carboxylate [cytosol] + 1.33227e-15 3-Carboxy-3-hydroxy-4-methylpentanoate [cytosol] + 2.22045e-16 3-Dehydroshikimate [cytosol] + 1.26675 5-O-(1-Carboxyvinyl)-3-phosphoshikimate [cytosol] + 8.88178e-16 4-Methyl-2-oxopentanoate [cytosol] + D-4'-Phosphopantothenate [cytosol] + 0.116744 ACP [cytosol] + Acyl phosphatidylinositol mannoside (tuberculosis) [cytosol] + 0.0443893 Acetoacetate [cytosol] + Acetaldehyde [cytosol] + 4.85318 N-Acetyl-D-glucosamine 1-phosphate [cytosol] + 1.84317 N2-Acetyl-L-ornithine [cytosol] + 49.1327 ADP C10H12N5O10P2 [cytosol] + 0.0263275 S-Adenosyl-L-homocysteine [cytosol] + 0.621711 5-Amino-1-(5-Phospho-D-ribosyl)imidazole-4-carboxamide [cytosol] + 11.314 2-Oxoglutarate [cytosol] + 0.637967 D-Alanyl-D-alanine [cytosol] + 1.1686 S-Adenosyl-L-methionine [cytosol] + 14.9751 AMP C10H12N5O7P [cytosol] + 0.510839 Adenosine 5'-phosphosulfate [cytosol] + 8.67362e-19 Arachidyl coenzyme A [cytosol] + 0.730113 L-Asparagine [cytosol] + L-Aspartate 4-semialdehyde [cytosol] + 8.88178e-16 N-Carbamoyl-L-aspartate [cytosol] + 0.521942 Cdp diacylglycerol (C16:0, C19:0) [cytosol] + 0.0889317 Cdp diacylglycerol (C19:0, C19:0) [cytosol] + 0.137931 CDP-1,2-dihexadecanoylglycerol [cytosol] + 1.84317 L-Citrulline [cytosol] + 18.0615 CO2 [cytosol] + 8.96538 CoA [cytosol] + Cytidine [cytosol] + DCTP C9H12N3O13P3 [cytosol] + 6.0563 (S)-Dihydroorotate [cytosol] + 0.0474354 DTTP C10H13N2O14P3 [cytosol] + 12.2731 DUDP C9H11N2O11P2 [cytosol] + 48.6429 DUTP C9H11N2O14P3 [cytosol] + 2 Ferricytochrome c C42H52FeN8O6S2 [cytosol] + 2.29627 Glyceraldehyde 3-phosphate [cytosol] + 1.51084 GDP C10H12N5O11P2 [cytosol] + L-Glutamate 5-phosphate [cytosol] + 1.7687 L-Glutamate [cytosol] + Glyoxylate [cytosol] + 0.29848 Glycerol [cytosol] + 5.55112e-17 Glycerol [extracellular space] + 3.83141 GMP C10H12N5O8P [cytosol] + Hydrogen [cytosol] + 47.9699 H2O [cytosol] + 7.71625 H+ [cytosol] + 16.2295 H+ [extracellular space] + 0.621711 L-Histidine [cytosol] + 1.11022e-16 L-Histidinol [cytosol] + 1.34287 L-Isoleucine [cytosol] + 0.621711 IMP C10H11N4O8P [cytosol] + 2.29627 Indole [cytosol] + 0.248749 Myo-Inositol [cytosol] + L-Lactate [cytosol] + 3.13337 L-Leucine [cytosol] + 4.44089e-16 (R)-Methylmalonyl-CoA [cytosol] + 1.97782 (S)-Methylmalonyl-CoA [cytosol] + 3.86287 NADH [cytosol] + 13.2231 NADP+ [cytosol] + 2.05287e-16 Ammonium hydroxide [cytosol] + 6.0563 Orotidine 5'-phosphate [cytosol] + 0.862069 1,2-dihexadecanoyl-sn-glycerol 3-phosphate [cytosol] + 0.00417872 Phthiocerol dimycocerosate A (Mtb) [cytosol] + 0.0987739 Phenol palmitic acid [cytosol] + 1.38778e-17 Phenol palmitic coenzyme A [cytosol] + 0.736281 L-Phenylalanine [cytosol] + 26.6626 Phosphate [cytosol] + Propionate (n-C3:0) [cytosol] + 0.0221488 Phenol phthiocerol dimycocerosate (Mtb) [cytosol] + 1.11022e-16 Prephenate [cytosol] + 51.1732 Diphosphate [cytosol] + 1.11022e-16 1-(5-Phosphoribosyl)-ATP [cytosol] + 0.00417872 Phthiocerol precursor bound ACP [cytosol] + L-Proline [extracellular space] + Stearoyl-CoA (n-C18:0CoA) [cytosol] + 5,6,7,8-Tetrahydrofolate [cytosol] + 5.41822 L-Threonine [extracellular space] + 51.9901 Oxidized thioredoxin [cytosol] + 0.0061043 Trehalose [cytosol] + 9.81132 L-Tryptophan [extracellular space] + 0.486079 L-Tyrosine [cytosol] + 20.3255 Undecaprenyl diphosphate [cytosol] + 11.2653 UDP C9H11N2O12P2 [cytosol] + 6.0563 UDP-D-galacto-1,4-furanose [cytosol] + 3.15053 L-Valine [cytosol]
   Genes: argB [Rv1654] and ilvN [Rv3002c] and ilvX [Rv3509c] and acn [Rv1475c] and argD [Rv1655] and argC [Rv1652] and ddlA [Rv2981c] and alr [Rv3423c] and trpD [Rv2192c] and Rv2859c and asd [Rv3708c] and asnB [Rv2201] and panD [Rv3601c] and pyrB [Rv1380] and ask [Rv3709c] and hisG [Rv2121c] and carA [Rv1383] and Rv1885c and Rv1451 and ctaE [Rv2193] and ctaC [Rv2200c] and ctaD [Rv3043c] and Rv0499 and cdsA [Rv2881c] and cdsA [Rv2881c] and cdsA [Rv2881c] and aroG [Rv2178c] and ilvD [Rv0189c] and pyrC [Rv1381] and aroB [Rv2538c] and aroD [Rv2537c] and coaE [Rv1631] and Rv2573 and fadD23 [Rv3826] and fadD23 [Rv3826] and fadD23 [Rv3826] and hycD [Rv0084] and glmU [Rv1018c] and proB [Rv2439c] and guaA [Rv3396c] and hisD [Rv1599] and hisC2 [Rv3772] and aceAa [Rv1915] and aceAb [Rv1916] and hisF [Rv1605] and hisB [Rv1601] and trpC [Rv1611] and ilvE [Rv2210c] and purH [Rv0957] and leuB [Rv2995c] and leuD [Rv2987c] and leuC [Rv2988c] and leuD [Rv2987c] and leuC [Rv2988c] and leuA [Rv3710] and ilvC [Rv3001c] and ilvC [Rv3001c] and Rv0694 and ilvE [Rv2210c] and Rv2611c and metK [Rv1392] and suhB [Rv2701c] and far [Rv0855] and mutA [Rv1492] and mutB [Rv1493] and panB [Rv2225] and ndkA [Rv2445c] and ndkA [Rv2445c] and nirB [Rv0252] and nirD [Rv0253] and sirA [Rv2391] and argF [Rv1656] and scoB [Rv2503c] and scoA [Rv2504c] and pyrE [Rv0382c] and panC [Rv3602c] and fadD28 [Rv2941] and coaA [Rv1092c] and dfp [Rv1391] and fadD28 [Rv2941] and tyrA [Rv3754] and pheA [Rv3838c] and hisA [Rv1603] and hisI [Rv1606] and hisE [Rv2122c] and tesA [Rv2928] and ppsA [Rv2931] and ppsB [Rv2932] and ppsC [Rv2933] and ppsD [Rv2934] and ppsE [Rv2935] and ppsA [Rv2931] and ppsB [Rv2932] and ppsC [Rv2933] and ppsD [Rv2934] and ppsE [Rv2935] and hisA [Rv1603] and prsA [Rv1017c] and aroA [Rv3227] and kdtB [Rv2965c] and adhE1 [Rv0162c] and nrdZ [Rv0570] and nrdF1 [Rv1981c] and rpiB [Rv2465c] and cysD [Rv1285] and Rv1286 and aroE [Rv2552c] and aroK [Rv2539c] and gabD2 [Rv1731] and Rv3737 and trxB2 [Rv3913] and otsB1 [Rv2006] and otsB2 [Rv3372] and otsA [Rv3490] and trpB [Rv1612] and trpA [Rv1613] and trpB [Rv1612] and trpA [Rv1613] and Rv2361c and glf [Rv3809c] and cmk [Rv1712] and ilvE [Rv2210c]

9. CDAPPA190
   4.38473 C'-(3-Indolyl)-glycerol 3-phosphate [cytosol] + 21.8989 ATP C10H12N5O13P3 [cytosol] + Cdp diacylglycerol (C19:0, C19:0) [cytosol] + 12.6411 DUMP C9H11N2O8P [cytosol] + 2940 Farnesyl diphosphate [cytosol] + 13.4246 D-Glucose 6-phosphate [cytosol] + 0.334417 GTP C10H12N5O14P3 [cytosol] + 1.27553 H2O [cytosol] + 23520 Isopentenyl diphosphate [cytosol] + 8.2625 5-Phospho-alpha-D-ribose 1-diphosphate [cytosol] + 1.83423e-17 L-Serine [cytosol] + 0.329103 Sulfate [cytosol] + 0.0535714 Reduced thioredoxin [cytosol] + 12.0094 L-Tryptophan [cytosol] + 13.4246 UDPglucose [cytosol] + 8.92344 UMP C9H11N2O9P [cytosol] + 0.00531425 Uridine [cytosol] + 0.0535714 UTP C9H11N2O15P3 [cytosol] + 8.2625 Xanthine [cytosol] => 21.5698 ADP C10H12N5O10P2 [cytosol] + 0.329103 Adenosine 5'-phosphosulfate [cytosol] + CMP C9H12N3O8P [cytosol] + 12.6411 DUDP C9H11N2O11P2 [cytosol] + 0.0535714 DUTP C9H11N2O14P3 [cytosol] + 4.38473 Glyceraldehyde 3-phosphate [cytosol] + 0.334417 GDP C10H12N5O11P2 [cytosol] + 3.42046 H+ [cytosol] + 12.0094 H+ [extracellular space] + 4.38473 Indole [cytosol] + 1,2-sn-glycerol 3-phosphate [cytosol] + 0.329103 Phosphate [cytosol] + 23528.6 Diphosphate [cytosol] + 0.0535714 Oxidized thioredoxin [cytosol] + 13.4246 Alpha,alpha'-Trehalose 6-phosphate [cytosol] + 2.22045e-16 Trehalose [cytosol] + 12.0094 L-Tryptophan [extracellular space] + 2940 Undecaprenyl diphosphate [cytosol] + 22.3533 UDP C9H11N2O12P2 [cytosol] + 8.2625 Xanthosine 5'-phosphate [cytosol]
   Genes: cdh [Rv2289] and nrdZ [Rv0570] and nrdF1 [Rv1981c] and cysD [Rv1285] and Rv1286 and otsB1 [Rv2006] and otsB2 [Rv3372] and otsA [Rv3490] and trpB [Rv1612] and trpA [Rv1613] and trpB [Rv1612] and trpA [Rv1613] and cmk [Rv1712]

10. CDPPT160
   0.497668 C'-(3-Indolyl)-glycerol 3-phosphate [cytosol] + 62.0601 ATP C10H12N5O13P3 [cytosol] + CDP-1,2-dihexadecanoylglycerol [cytosol] + 12.6411 DUMP C9H11N2O8P [cytosol] + 3359.78 Farnesyl diphosphate [cytosol] + 8.88178e-16 D-Glucose 6-phosphate [cytosol] + 0.00130831 GTP C10H12N5O14P3 [cytosol] + 3.81001 H+ [cytosol] + Myo-Inositol [cytosol] + 26878.3 Isopentenyl diphosphate [cytosol] + 8.2625 5-Phospho-alpha-D-ribose 1-diphosphate [cytosol] + 3.55492e-15 L-Serine [cytosol] + 3.9968e-15 Sulfate [cytosol] + 48.6429 Reduced thioredoxin [cytosol] + 0.262662 Alpha,alpha'-Trehalose 6-phosphate [cytosol] + 5.81132 L-Tryptophan [cytosol] + 8.88178e-16 UDPglucose [cytosol] + 49.4177 UMP C9H11N2O9P [cytosol] + 0.00130831 Uridine [cytosol] + 48.6429 UTP C9H11N2O15P3 [cytosol] + 8.2625 Xanthine [cytosol] => 1,2-Diacyl-sn-glycerol (dihexadecanoyl, n-C16:0) [cytosol] + 62.0601 ADP C10H12N5O10P2 [cytosol] + 3.9968e-15 Adenosine 5'-phosphosulfate [cytosol] + CMP C9H12N3O8P [cytosol] + 12.6411 DUDP C9H11N2O11P2 [cytosol] + 48.6429 DUTP C9H11N2O14P3 [cytosol] + 0.497668 Glyceraldehyde 3-phosphate [cytosol] + 0.00130831 GDP C10H12N5O11P2 [cytosol] + 47.3802 H2O [cytosol] + 5.81132 H+ [extracellular space] + 0.497668 Indole [cytosol] + 1D-myo-Inositol 1-phosphate [cytosol] + 0.262662 Phosphate [cytosol] + 26886.5 Diphosphate [cytosol] + 48.6429 Oxidized thioredoxin [cytosol] + 0.262662 Trehalose [cytosol] + 5.81132 L-Tryptophan [extracellular space] + 3359.78 Undecaprenyl diphosphate [cytosol] + 49.419 UDP C9H11N2O12P2 [cytosol] + 8.2625 Xanthosine 5'-phosphate [cytosol]
   Genes: pgsA1 [Rv2612c] and Rv1755c and nrdZ [Rv0570] and nrdF1 [Rv1981c] and cysD [Rv1285] and Rv1286 and otsB1 [Rv2006] and otsB2 [Rv3372] and otsA [Rv3490] and trpB [Rv1612] and trpA [Rv1613] and trpB [Rv1612] and trpA [Rv1613] and cmk [Rv1712]

11. CDP-Diacylglycerol pyrophostatase (n-C16:0) (CDAPPA160), EC 3.6.1.26
   2.25564 C'-(3-Indolyl)-glycerol 3-phosphate [cytosol] + 77.3836 ATP C10H12N5O13P3 [cytosol] + CDP-1,2-dihexadecanoylglycerol [cytosol] + 15.1508 DUMP C9H11N2O8P [cytosol] + 3237.5 Farnesyl diphosphate [cytosol] + 7.72351 D-Glucose 6-phosphate [cytosol] + 0.00298683 GTP C10H12N5O14P3 [cytosol] + 25900 Isopentenyl diphosphate [cytosol] + 4.02917 5-Phospho-alpha-D-ribose 1-diphosphate [cytosol] + 1.83423e-17 L-Serine [cytosol] + 1.95755e-12 Sulfate [cytosol] + 1.07924e-16 L-Threonine [cytosol] + 78.8841 Reduced thioredoxin [cytosol] + 4.90566 L-Tryptophan [cytosol] + 7.72351 UDPglucose [cytosol] + 62.2298 UMP C9H11N2O9P [cytosol] + 0.00298683 Uridine [cytosol] + 75.7857 UTP C9H11N2O15P3 [cytosol] + 4.02917 Xanthine [cytosol] => 77.3836 ADP C10H12N5O10P2 [cytosol] + 1.95755e-12 Adenosine 5'-phosphosulfate [cytosol] + CMP C9H12N3O8P [cytosol] + 18.2492 DUDP C9H11N2O11P2 [cytosol] + 75.7857 DUTP C9H11N2O14P3 [cytosol] + 2.25564 Glyceraldehyde 3-phosphate [cytosol] + 0.00298683 GDP C10H12N5O11P2 [cytosol] + 77.8841 H2O [cytosol] + 4.82083 H+ [cytosol] + 4.90566 H+ [extracellular space] + 2.25564 Indole [cytosol] + 1,2-dihexadecanoyl-sn-glycerol 3-phosphate [cytosol] + 1.95932e-12 Phosphate [cytosol] + 25904 Diphosphate [cytosol] + 1.07924e-16 L-Threonine [extracellular space] + 78.8841 Oxidized thioredoxin [cytosol] + 7.72351 Alpha,alpha'-Trehalose 6-phosphate [cytosol] + 1.77636e-15 Trehalose [cytosol] + 4.90566 L-Tryptophan [extracellular space] + 3237.5 Undecaprenyl diphosphate [cytosol] + 66.8579 UDP C9H11N2O12P2 [cytosol] + 4.02917 Xanthosine 5'-phosphate [cytosol]
   Genes: cdh [Rv2289] and nrdZ [Rv0570] and nrdF1 [Rv1981c] and cysD [Rv1285] and Rv1286 and Rv3737 and otsB1 [Rv2006] and otsB2 [Rv3372] and otsA [Rv3490] and trpB [Rv1612] and trpA [Rv1613] and trpB [Rv1612] and trpA [Rv1613] and cmk [Rv1712]

12. Phosphatidylserine decarboxylase (n-C16:0) (PSD160), EC 4.1.1.65
   CDP-1,2-dihexadecanoylglycerol + L-Serine => CMP C9H12N3O8P + CO2 + Phosphatidylethanolamine (dihexadecanoyl, n-C16:0)  (cytosol)
   Genes: psd [Rv0437c] and pssA [Rv0436c]